425941.89 (emmamglass/ProbioticsAndWomensHealth): genome-scale metabolic model of Hoylesella nanceiensis
File 425941.89.sbml in the GitHub repository emmamglass/ProbioticsAndWomensHealth.

The model has 869 reactions, 930 metabolites and 535 genes. Metabolites by compartment: cytosol 880, extracellular 50.
The model file names no subsystems; reactions are grouped by the subsystem or pathway that their identifiers have in BiGG, VMH, KEGG or MetaCyc, so a group may be only a fragment of its pathway.

Subsystems (reactions, genes):
- Reactions with no subsystem: 98, 74
- Purine metabolism: 65, 63
- Pyrimidine metabolism: 53, 49
- Exchange and demand reactions: 51, 0
- Fatty acid biosynthesis: 43, 9
- Transport: 41, 0
- Glycolysis / Gluconeogenesis: 25, 26
- Ubiquinone and other terpenoid-quinone biosynthesis: 20, 19
- Galactose metabolism: 16, 13
- Cysteine and methionine metabolism: 16, 16
- Terpenoid backbone biosynthesis: 15, 9
- Folate biosynthesis: 14, 13
- Phenylalanine, tyrosine and tryptophan biosynthesis: 14, 14
- Glycerophospholipid metabolism: 14, 13
- Amino sugar and nucleotide sugar metabolism: 13, 24
- Lipopolysaccharide biosynthesis: 13, 15
- Nicotinate and nicotinamide metabolism: 13, 16
- Pantothenate and CoA biosynthesis: 12, 8
- Glycine, serine and threonine metabolism: 12, 15
- Lysine biosynthesis: 12, 9
- Starch and sucrose metabolism: 11, 13
- One carbon pool by folate: 11, 6
- Porphyrin and chlorophyll metabolism: 11, 14
- Pentose phosphate pathway: 11, 9
- Valine, leucine and isoleucine degradation: 10, 4
- Fructose and mannose metabolism: 10, 16
- Pyruvate metabolism: 10, 12
- Arginine and proline metabolism: 10, 12
- Riboflavin metabolism: 10, 11
- Phenylalanine metabolism: 9, 10
- Drug metabolism - other enzymes: 9, 10
- Thiamine metabolism: 8, 11
- Peptidoglycan biosynthesis: 8, 9
- Alanine, aspartate and glutamate metabolism: 7, 12
- Vitamin B6 metabolism: 7, 4
- Propanoate metabolism: 6, 5
- Streptomycin biosynthesis: 5, 8
- Chlorocyclohexane and chlorobenzene degradation: 5, 3
- Selenocompound metabolism: 5, 16
- Glycerolipid metabolism: 5, 6
- Nitrogen metabolism: 5, 9
- Sphingolipid metabolism: 4, 10
- beta-Alanine metabolism: 4, 3
- Fatty Acid Degradation: 4, 2
- Toluene degradation: 4, 4
- Citrate cycle (TCA cycle): 4, 8
- Methane metabolism: 4, 5
- Primary bile acid biosynthesis: 4, 1
- Glutathione metabolism: 4, 7
- Phenylpropanoid biosynthesis: 4, 4
- Steroid biosynthesis: 4, 1
- fatty acid beta-oxidation II (peroxisome): 3, 2
- Glyoxylate and dicarboxylate metabolism: 3, 5
- D-Glutamine and D-glutamate metabolism: 3, 3
- Nitrotoluene degradation: 3, 1
- D-Alanine metabolism: 3, 4
- Inositol phosphate metabolism: 3, 3
- Cyanoamino acid metabolism: 3, 2
- Biotin metabolism: 3, 2
- Fluorobenzoate degradation: 2, 3
- Tyrosine metabolism: 2, 1
- Pentose and glucuronate interconversions: 2, 2
- Arachidonic acid metabolism: 2, 3
- dTDP-3-acetamido-alpha-D-fucose biosynthesis: 2, 2
- Butirosin and neomycin biosynthesis: 2, 3
- Tryptophan metabolism: 2, 2
- Aminobenzoate degradation: 2, 2
- Carbon fixation in photosynthetic organisms: 2, 2
- Benzoate degradation: 2, 2
- Taurine and hypotaurine metabolism: 2, 2
- archaetidylserine and archaetidylethanolamine biosynthesis: 2, 0
- capsaicin biosynthesis: 2, 0
- lactose degradation II: 1, 5
- beta-alanine biosynthesis II: 1, 2
- Glycosphingolipid biosynthesis - ganglio series: 1, 10
- Biosynthesis of type II polyketide products: 1, 1
- Histidine metabolism: 1, 2
- Biosynthesis of unsaturated fatty acids: 1, 1
- superpathway of (Kdo)2-lipid A biosynthesis: 1, 1
- enterobacterial common antigen biosynthesis: 1, 3
- Styrene degradation: 1, 1
- Phosphonate and phosphinate metabolism: 1, 1
- N-Glycan biosynthesis: 1, 2
- Biosynthesis of ansamycins: 1, 1
- Biosynthesis of type II polyketide backbone: 1, 1
- Rapoport-Luebering glycolytic shunt: 1, 1
- Lipoic acid metabolism: 1, 1
- superpathway of seleno-compound metabolism: 1, 2
- molybdenum cofactor biosynthesis: 1, 2
- Fatty acid elongation: 1, 1
- Kdo transfer to lipid IVA III (Chlamydia): 1, 1
- Sulfur metabolism: 1, 1
- pyruvate fermentation to acetate and lactate I: 1, 1
- superpathway of cytosolic glycolysis (plants), pyruvate dehydrogenase and TCA cycle: 1, 1
- Aminoacyl-tRNA biosynthesis: 1, 1
- rubber biosynthesis: 1, 0
- nitrate reduction I (denitrification): 1, 0
- purine nucleobases degradation I (anaerobic): 1, 0
- L-lysine degradation VI: 1, 0
- 2-amino-3-carboxymuconate semialdehyde degradation to glutaryl-CoA: 1, 0
- orthanilate degradation: 1, 0
- assimilatory sulfate reduction III: 1, 0
- suberin monomers biosynthesis: 1, 0
- L-lysine degradation XI (mammalian): 1, 0
- 4-aminophenol degradation: 1, 0
- Carbon fixation pathways in prokaryotes: 1, 0
- iron reduction and absorption: 1, 0
- assimilatory sulfate reduction II: 1, 0
- superpathway of branched chain amino acid biosynthesis: 1, 0
- L-methionine biosynthesis IV (archaea): 1, 0
- L-leucine degradation I: 1, 0
- Bisphenol degradation: 1, 0
- nitrogen fixation II (flavodoxin): 1, 0
- Monoterpenoid biosynthesis: 1, 0
- L-lysine biosynthesis I: 1, 0
- poly(ribitol phosphate) wall teichoic acid biosynthesis I (B. subtilis): 1, 0
- Valine, leucine and isoleucine biosynthesis: 1, 0
- toluene degradation IV (aerobic) (via catechol): 1, 0

Biomass reaction Biomass Reaction: 0.4 Protein biosynthesis + 0.15 RNA transcription + 0.05 DNA replication + 0.05 Lipid + 0.2 Cell Wall polymer + 0.2 Cofactor Pool + 20 H2O + 20 ATP => Biomass + 20 ADP + 20 Phosphate